Path2Models BMID000000141008: Bisphenol degradation
Organism: Yersinia enterocolitica serotype O:8 / biotype 1B (strain 8081)
2 reactions and 2 genes.
The model assigns no subsystems; reactions are grouped by the KEGG pathway of their KEGG reaction, so a group may be only a fragment of its pathway. Arrows are two-way because the pipeline did not curate directions.

reaction | equation | compartment | EC | gene rule | PMID
MNXR16966_i: R06885 | H2O + 4,4'-dihydroxy-alpha-methylstilbene <-> 1,2-bis(4-hydroxyphenyl)propan-2-ol | intracellular | 4.2.1.- | YE0909 | -
MNXR16972_i: R06891 | H(+) + NADH(2-) + 4'-hydroxyacetophenone <-> 4-(1-hydroxyethyl)phenol + NAD(+) | intracellular | 1.1.1.- | YE0810 | -